Miscellaneous in Klebsiella pneumoniae VAKPC254
Subsystem of AGORA2 Klebsiella pneumoniae VAKPC254, a genome-scale metabolic model of Klebsiella pneumoniae VAKPC254, version 2.01. It holds 19 reactions and 45 genes.
Reactions are grouped by the subsystem they have in other AGORA2 strains.

1. ADP:alpha-D-aldose-1-phosphate adenylyltransferase (AAPAT)
   ADP + beta-L-Aldose 1-phosphate ⇌ ADP-aldose + phosphate  (cytoplasm)
   Genes: WP_002915159.1

2. Amide hydrolase (AMDH)
   Amide + H2O ⇌ R total + Ammonium  (cytoplasm)
   Genes: WP_002883011.1 or HK37_RS24740 or HK37_RS05935

3. cyclic 2,3-diphosphoglycerate synthase (CSDPGS)
   2,3-bisphosphonato-D-glycerate(5-) + ATP + H+ ⇌ ADP + Cyclic 2,3-bisphospho-D-glycerate + phosphate  (cytoplasm)
   Genes: HK37_RS08230 or WP_002915113.1

4. D-Glyceraldehyde 3-phosphate phosphatase (GLYALDPP)
   L-arginine + Glyceraldehyde 3-phosphate ⇌ H+ + L-N2-(2-Carboxyethyl)arginine + phosphate  (cytoplasm)
   Genes: WP_002918382.1 or HK37_RS15450

5. Carboxylic Acid Dissociation (H2CO3D), EC 4.2.1.1
   CO2 + H2O ⇌ H+ + Bicarbonate  (cytoplasm)
   Genes: WP_004152196.1 or HK37_RS12515 or HK37_RS18145 or WP_002907811.1 or HK37_RS22965 or WP_004152949.1 or WP_002888821.1
   MetaNetX MNXR2856

6. Peptidylproline Cis-Trans-Isomerase (HMR_9492), EC 5.2.1.8
   Peptidylproline-(Omega=0) ⇌ Peptidylproline-(Omega=180)  (cytoplasm)
   Genes: WP_002891856.1 or WP_002920140.1
   Rhea 16240; KEGG R04273

7. S-Adenosyl-L-Methionine:tRNA Guanine N7-Methyltransferase; (HMR_9520), EC 2.1.1.33
   tRNA-Containing-N7-Methylguanine + S-Adenosyl-L-homocysteine + H+ ⇌ tRNA-Guanine + S-Adenosyl-L-methionine  (cytoplasm)
   Genes: WP_020803204.1
   Rhea 42711; KEGG R00600

8. Aminoacyl-tRNA Aminoacylhydrolase (HMR_9522), EC 3.1.1.29
   N-Substituted-Aminoacyl-tRNA + H2O → N-Substituted-Amino-Acid + tRNA  (cytoplasm)
   Genes: HK37_RS26400
   Rhea 54451; KEGG R04238

9. Peptide-L-Aspartate, 2-Oxoglutarate:Oxygen Oxidoreductase (3-Hydroxylating) (HMR_9532), EC 1.14.11.16
   Peptide-L-Aspartate + 2-Oxoglutarate + O2 → Peptide-3-Hydroxy-L-Aspartate + CO2 + Succinate  (cytoplasm)
   Genes: WP_004188912.1
   Rhea 11511; KEGG R04073

10. GTP:5-Hydroxy-L-Lysine O-Phosphotransferase (HMR_9801), EC 2.7.1.81
   GTP + erythro-5-hydroxy-L-lysinium(1+) ⇌ 5-phosphonooxy-L-lysine + GDP  (cytoplasm)
   Genes: WP_002913833.1
   Rhea 19052; KEGG R03378

11. 2-Oxo-acid carboxy-lyase (OACL)
   2-Oxocarboxylate + H+ ⇌ Aldehyde + CO2  (cytoplasm)
   Genes: HK37_RS14720

12. primary_alcohol:NAD+ oxidoreductase (POHNADOR)
   Primary alcohol + NAD+ ⇌ Aldehyde + H+ + NADH  (cytoplasm)
   Genes: WP_002901258.1 or HK37_RS11285 or WP_004151585.1 or HK37_RS20055 or WP_002901714.1 or WP_002886990.1 or HK37_RS10730 or HK37_RS25200 or HK37_RS22975 or WP_002904422.1 or HK37_RS03820 or HK37_RS0127215 or WP_004151164.1 or WP_004151427.1 or WP_020314595.1

13. alcohol:NAD+ oxidoreductase (OHNADOR)
   2-Hydroxymethylnaphthalene + NAD+ ⇌ 2-Naphthaldehyde + H+ + NADH  (cytoplasm)
   Genes: HK37_RS0127215 or WP_004151164.1 or HK37_RS03820 or WP_020314595.1 or WP_004151427.1 or HK37_RS22975 or HK37_RS25200 or WP_002904422.1 or WP_004151585.1 or WP_002901714.1 or HK37_RS10730 or WP_002886990.1 or HK37_RS20055 or WP_002901258.1 or HK37_RS11285

14. alcohol:NAD+ oxidoreductase (OHOR)
   1-Hydroxymethylnaphthalene + NAD+ ⇌ 1-Naphthaldehyde + H+ + NADH  (cytoplasm)
   Genes: WP_002904422.1 or HK37_RS25200 or HK37_RS22975 or WP_004151427.1 or WP_020314595.1 or HK37_RS03820 or HK37_RS0127215 or WP_004151164.1 or HK37_RS11285 or WP_002901258.1 or HK37_RS20055 or WP_002886990.1 or WP_002901714.1 or HK37_RS10730 or WP_004151585.1

15. Orthophosphoric-monoester phosphohydrolase (alkaline optimum) (OPMEPH)
   H2O + Phosphate monoester ⇌ H+ + alcohol + phosphate  (cytoplasm)
   Genes: WP_004151530.1 or WP_002895889.1

16. NAD+:peptide-diphthamide N-(ADP-D-ribosyl)transferase (PDT)
   NAD+ + Peptide diphthamide ⇌ H+ + Nicotinamide + Peptide N-(ADP-D-ribosyl)diphthamide  (cytoplasm)
   Genes: HK37_RS00750 or WP_002887787.1

17. [Acetyl-CoA carboxylase] phosphate phosphohydrolase (PPH)
   [Acetyl-CoA carboxylase] phosphate + H2O ⇌ [Acetyl-CoA carboxylase] + H+ + phosphate  (cytoplasm)
   Genes: WP_004152837.1

18. Peroxidase (Multiple Substrates) (PRDX), EC 1.11.1.21, 1.11.1.6, 1.11.1.7
   Hydrogen peroxide + methanol → formaldehyde + 2 H2O  (cytoplasm)
   Genes: HK37_RS10405 or HK37_RS04270 or HK37_RS04270 or WP_002898921.1
   Rhea 30694; KEGG R00602; MetaNetX MNXR103159

19. Secondary_alcohol:NAD+ oxidoreductase (SOHOR)
   Secondary alcohol + NAD+ ⇌ H+ + Ketone + NADH  (cytoplasm)
   Genes: HK37_RS03820 or HK37_RS0127215 or WP_004151164.1 or WP_004151427.1 or WP_020314595.1 or HK37_RS25200 or HK37_RS22975 or WP_002904422.1 or WP_004151585.1 or HK37_RS20055 or WP_002901714.1 or HK37_RS10730 or WP_002886990.1 or HK37_RS11285 or WP_002901258.1

Genes: WP_002915159.1, WP_002883011.1, HK37_RS24740, HK37_RS05935, HK37_RS08230, WP_002915113.1, WP_002918382.1, HK37_RS15450, WP_004152196.1, HK37_RS12515, HK37_RS18145, WP_002907811.1, HK37_RS22965, WP_004152949.1, WP_002888821.1, WP_002891856.1, WP_002920140.1, WP_020803204.1, HK37_RS26400, WP_004188912.1, WP_002913833.1, HK37_RS14720, HK37_RS0127215, WP_004151164.1, HK37_RS03820, WP_020314595.1, WP_004151427.1, HK37_RS22975, HK37_RS25200, WP_002904422.1, WP_004151585.1, WP_002901714.1, HK37_RS10730, WP_002886990.1, HK37_RS20055, WP_002901258.1, HK37_RS11285, WP_004151530.1, WP_002895889.1, HK37_RS00750, WP_002887787.1, WP_004152837.1, HK37_RS10405, HK37_RS04270, WP_002898921.1